One subsystem of AGORA2 Acinetobacter sp ATCC 27244, a genome-scale metabolic model of Acinetobacter sp ATCC 27244, version 2.01: 8 reactions and 8 genes.

1. acetyl-CoA C-acyltransferase (butanoyl-CoA) (r), EC 2.3.1.16
   Acetyl-CoA + Butanoyl-CoA ⇌ 3-Oxohexanoyl-CoA + CoA  (cytosol)
   Genes: (HMPREF0023_RS05470 or HMPREF0023_RS12550 or HMPREF0023_RS13500 or HMPREF0023_RS13445 or HMPREF0023_RS04585) or (HMPREF0023_RS13500 or HMPREF0023_RS05470 or HMPREF0023_RS12550 or HMPREF0023_RS05265 or HMPREF0023_RS04585 or HMPREF0023_RS13445)
   MetaNetX MNXR343

2. acetyl-CoA C-acyltransferase (hexanoyl-CoA) (r), EC 2.3.1.16
   Acetyl-CoA + Hexanoyl-CoA (n-C6:0CoA) ⇌ 3-Oxooctanoyl-CoA + CoA  (cytosol)
   Genes: HMPREF0023_RS13500 or HMPREF0023_RS12550 or HMPREF0023_RS05470 or HMPREF0023_RS04585 or HMPREF0023_RS13445
   MetaNetX MNXR344

3. acetyl-CoA C-acyltransferase (octanoyl-CoA) (r), EC 2.3.1.16
   Acetyl-CoA + Octanoyl-CoA (n-C8:0CoA) ⇌ 3-Oxodecanoyl-CoA + CoA  (cytosol)
   Genes: HMPREF0023_RS04585 or HMPREF0023_RS13445 or HMPREF0023_RS05470 or HMPREF0023_RS12550 or HMPREF0023_RS13500
   MetaNetX MNXR345

4. acetyl-CoA C-acyltransferase (decanoyl-CoA) (r), EC 2.3.1.16
   Acetyl-CoA + Decanoyl-CoA (n-C10:0CoA) ⇌ 3-Oxododecanoyl-CoA + CoA  (cytosol)
   Genes: HMPREF0023_RS12550 or HMPREF0023_RS05470 or HMPREF0023_RS13500 or HMPREF0023_RS13445 or HMPREF0023_RS04585
   MetaNetX MNXR346

5. acetyl-CoA C-acyltransferase (dodecanoyl-CoA) (r), EC 2.3.1.16
   Acetyl-CoA + Dodecanoyl-CoA (n-C12:0CoA) ⇌ 3-Oxotetradecanoyl-CoA + CoA  (cytosol)
   Genes: HMPREF0023_RS05470 or HMPREF0023_RS12550 or HMPREF0023_RS13500 or HMPREF0023_RS04585 or HMPREF0023_RS13445
   MetaNetX MNXR347

6. acetyl-CoA C-acyltransferase (tetradecanoyl-CoA) (r), EC 2.3.1.16
   Acetyl-CoA + Tetradecanoyl-CoA (n-C14:0CoA) ⇌ 3-oxopalmitoyl-CoA(4-) + CoA  (cytosol)
   Genes: HMPREF0023_RS05470 or HMPREF0023_RS12550 or HMPREF0023_RS13500 or HMPREF0023_RS13445 or HMPREF0023_RS04585
   MetaNetX MNXR348

7. Acetyl Coenzyme A Acp Transacylase, EC 2.3.1.38
   acyl carrier protein + Acetyl-CoA ⇌ Acetyl-ACP + CoA  (cytosol)
   Genes: unknown gene and HMPREF0023_RS01815
   MetaNetX MNXR35617

8. Malonyl Coenzyme A-Acp Transacylase, EC 2.3.1.85
   acyl carrier protein + Malonyl-CoA ⇌ CoA + Malonyl-[acyl-carrier protein]  (cytosol)
   Genes: HMPREF0023_RS08280
   MetaNetX MNXR35619

Genes: HMPREF0023_RS05470, HMPREF0023_RS12550, HMPREF0023_RS13500, HMPREF0023_RS13445, HMPREF0023_RS04585, HMPREF0023_RS05265, HMPREF0023_RS01815, HMPREF0023_RS08280

Subsystem: Fatty acid oxidation